KBase model GCF_001578185.1: Fatty Acid Degradation
Organism: Peribacillus simplex
4 reactions and 18 genes.
The model file names no subsystems; reactions are grouped by the subsystem or pathway that their identifiers have in BiGG, VMH, KEGG or MetaCyc, so a group may be only a fragment of its pathway.

- NAD + (S)-3-Hydroxybutyryl-CoA <-> NADH + H+ + Acetoacetyl-CoA in the cytosol. (S)-3-Hydroxybutanoyl-CoA:NAD+ oxidoreductase (EC 1.1.1.211, 1.1.1.35), encoded by UP17_RS04935 and UP17_RS03720 and UP17_RS23205. KEGG R01975.
- 2 Acetyl-CoA <-> CoA + Acetoacetyl-CoA in the cytosol. Acetyl-CoA:acetyl-CoA C-acetyltransferase (EC 2.3.1.9), encoded by UP17_RS24350 or (UP17_RS04940 and UP17_RS10230 and UP17_RS19735 and UP17_RS19640 and UP17_RS23200 and UP17_RS03730) or (UP17_RS04940 and UP17_RS10230 and UP17_RS19735 and UP17_RS03730 and UP17_RS19640 and UP17_RS23200 and UP17_RS11295). KEGG R00238.
- (S)-3-Hydroxybutyryl-CoA <-> H2O + Crotonyl-CoA in the cytosol. (S)-3-Hydroxybutanoyl-CoA hydro-lyase (EC 4.2.1.-, 4.2.1.17, 4.2.1.55), encoded by UP17_RS07220 and UP17_RS04925 and UP17_RS04920 and UP17_RS17905 and UP17_RS04945 and UP17_RS05455. KEGG R03026.
- Crotonyl-CoA + FADH2 -> FAD + H+ + Butyryl-CoA in the cytosol. Butanoyl-CoA:oxygen 2-oxidoreductase (EC 1.3.3.6, 1.3.8.1, 1.3.99.-), encoded by UP17_RS11075. KEGG R01175.

Genes: UP17_RS04935, UP17_RS03720, UP17_RS23205, UP17_RS24350, UP17_RS04940, UP17_RS10230, UP17_RS19735, UP17_RS19640, UP17_RS23200, UP17_RS03730, UP17_RS11295, UP17_RS11075, UP17_RS07220, UP17_RS04925, UP17_RS04920, UP17_RS17905, UP17_RS04945, UP17_RS05455